Pathway: Peroxisome - Wolbachia endosymbiont of Zygogramma bicolorata
KEGG pathway wenz04146
Organism: Wolbachia endosymbiont of Zygogramma bicolorata (Prokaryotes > Bacteria > Alphaproteobacteria > Wolbachia)
The steps and any description are KEGG's general ones. This genome's genes are matched to them by orthology.
Only part of this genome's gene assignments is listed here.
Class: Cellular Processes > Transport and catabolism

[Genes]
WKH12_04190: malonyl-CoA decarboxylase [K01578; EC 4.1.1.9]
